AGORA2 Escherichia coli BCE007 MS 11: Peptide metabolism
Organism: Escherichia coli BCE007 MS 11
18 reactions and 9 genes.

reaction | equation | compartment | EC | gene rule | PMID
Hydrolysis of L-alanyl-L-aspartate | L-alanyl-L-aspartate + H2O <-> L-alanine + L-aspartate | cytosol | 3.4.11.23 | (WP_001018194.1 or ECBCE007MS11_RS23495) or ECBCE007MS11_RS02580 or ECBCE007MS11_RS12360 or ECBCE007MS11_RS19130 or ECBCE007MS11_RS22925 or ECBCE007MS11_RS19655 or ECBCE007MS11_RS11700 or (ECBCE007MS11_RS01090 or ECBCE007MS11_RS19655) | -
Hydrolysis of L-alanyl-L-glutamine | L-alanyl-L-glutamine + H2O <-> L-alanine + L-glutamine | cytosol | 3.4.11.23 | (WP_001018194.1 or ECBCE007MS11_RS23495) or ECBCE007MS11_RS02580 or ECBCE007MS11_RS12360 or ECBCE007MS11_RS19130 or ECBCE007MS11_RS22925 or ECBCE007MS11_RS19655 or ECBCE007MS11_RS11700 or (ECBCE007MS11_RS01090 or ECBCE007MS11_RS19655) | -
Hydrolysis of L-alanyl-L-glutamate | L-alanyl-L-glutamate + H2O <-> L-alanine + L-glutamate | cytosol | 3.4.11.23 | (ECBCE007MS11_RS23495 or WP_001018194.1) or ECBCE007MS11_RS02580 or ECBCE007MS11_RS12360 or ECBCE007MS11_RS19130 or ECBCE007MS11_RS22925 or ECBCE007MS11_RS19655 or ECBCE007MS11_RS11700 or (ECBCE007MS11_RS19655 or ECBCE007MS11_RS01090) | -
Hydrolysis of L-alanylglycine | L-alanylglycine + H2O <-> L-alanine + Glycine | cytosol | 3.4.11.23 | (ECBCE007MS11_RS23495 or WP_001018194.1) or ECBCE007MS11_RS02580 or ECBCE007MS11_RS12360 or ECBCE007MS11_RS19130 or ECBCE007MS11_RS22925 or ECBCE007MS11_RS19655 or ECBCE007MS11_RS11700 or (ECBCE007MS11_RS19655 or ECBCE007MS11_RS01090) | -
Hydrolysis of L-alanyl-L-histidine | L-alanyl-L-histidine + H2O <-> L-alanine + L-histidine | cytosol | 3.4.11.23 | (ECBCE007MS11_RS23495 or WP_001018194.1) or ECBCE007MS11_RS02580 or ECBCE007MS11_RS12360 or ECBCE007MS11_RS19130 or ECBCE007MS11_RS22925 or ECBCE007MS11_RS19655 or ECBCE007MS11_RS11700 or (ECBCE007MS11_RS01090 or ECBCE007MS11_RS19655) | -
Hydrolysis of L-alanyl-L-leucine | L-alanyl-L-leucine + H2O <-> L-alanine + L-leucine | cytosol | 3.4.11.23 | (WP_001018194.1 or ECBCE007MS11_RS23495) or ECBCE007MS11_RS02580 or ECBCE007MS11_RS12360 or ECBCE007MS11_RS19130 or ECBCE007MS11_RS22925 or ECBCE007MS11_RS19655 or ECBCE007MS11_RS11700 or (ECBCE007MS11_RS19655 or ECBCE007MS11_RS01090) | -
Hydrolysis of L-alanyl-L-threonine | L-alanyl-L-threonine + H2O <-> L-alanine + L-threonine | cytosol | 3.4.11.23 | (WP_001018194.1 or ECBCE007MS11_RS23495) or ECBCE007MS11_RS02580 or ECBCE007MS11_RS12360 or ECBCE007MS11_RS19130 or ECBCE007MS11_RS22925 or ECBCE007MS11_RS19655 or ECBCE007MS11_RS11700 or (ECBCE007MS11_RS19655 or ECBCE007MS11_RS01090) | -
Hydrolysis of L-methionyl-L-alanine | H2O + L-methionyl-L-alanine <-> L-alanine + L-methionine | cytosol | 3.4.11.23 | (ECBCE007MS11_RS23495 or WP_001018194.1) or ECBCE007MS11_RS02580 or ECBCE007MS11_RS12360 or ECBCE007MS11_RS19130 or ECBCE007MS11_RS22925 or ECBCE007MS11_RS19655 or ECBCE007MS11_RS11700 or (ECBCE007MS11_RS01090 or ECBCE007MS11_RS19655) | -
Hydrolysis of Glycyl-L-methionine | Glycyl-L-methionine + H2O <-> Glycine + L-methionine | cytosol | 3.4.11.23 | (WP_001018194.1 or ECBCE007MS11_RS23495) or ECBCE007MS11_RS02580 or ECBCE007MS11_RS12360 or ECBCE007MS11_RS19130 or ECBCE007MS11_RS22925 or ECBCE007MS11_RS19655 or ECBCE007MS11_RS11700 or (ECBCE007MS11_RS01090 or ECBCE007MS11_RS19655) | -
Hydrolysis of Glycyl-L-asparagine | Glycyl-L-asparagine + H2O <-> L-asparagine + Glycine | cytosol | 3.4.11.23 | (WP_001018194.1 or ECBCE007MS11_RS23495) or ECBCE007MS11_RS02580 or ECBCE007MS11_RS12360 or ECBCE007MS11_RS19130 or ECBCE007MS11_RS22925 or ECBCE007MS11_RS19655 or ECBCE007MS11_RS11700 or (ECBCE007MS11_RS01090 or ECBCE007MS11_RS19655) | -
Hydrolysis of Glycyl-L-aspartate | Glycyl-L-aspartate + H2O <-> L-aspartate + Glycine | cytosol | 3.4.11.23 | (WP_001018194.1 or ECBCE007MS11_RS23495) or ECBCE007MS11_RS02580 or ECBCE007MS11_RS12360 or ECBCE007MS11_RS19130 or ECBCE007MS11_RS22925 or ECBCE007MS11_RS19655 or ECBCE007MS11_RS11700 or (ECBCE007MS11_RS01090 or ECBCE007MS11_RS19655) | -
Hydrolysis of Glycyl-L-glutamine | Glycyl-L-glutamine + H2O <-> L-glutamine + Glycine | cytosol | 3.4.11.23 | (WP_001018194.1 or ECBCE007MS11_RS23495) or ECBCE007MS11_RS02580 or ECBCE007MS11_RS12360 or ECBCE007MS11_RS19130 or ECBCE007MS11_RS22925 or ECBCE007MS11_RS19655 or ECBCE007MS11_RS11700 or (ECBCE007MS11_RS19655 or ECBCE007MS11_RS01090) | -
Hydrolysis of Glycyl-L-glutamate | Glycyl-L-glutamate + H2O <-> L-glutamate + Glycine | cytosol | 3.4.11.23 | (WP_001018194.1 or ECBCE007MS11_RS23495) or ECBCE007MS11_RS02580 or ECBCE007MS11_RS12360 or ECBCE007MS11_RS19130 or ECBCE007MS11_RS22925 or ECBCE007MS11_RS19655 or ECBCE007MS11_RS11700 or (ECBCE007MS11_RS01090 or ECBCE007MS11_RS19655) | -
Hydrolysis of Glycylleucine | Glycylleucine + H2O <-> Glycine + L-leucine | cytosol | 3.4.11.2 | (ECBCE007MS11_RS23495 or WP_001018194.1) or ECBCE007MS11_RS02580 or ECBCE007MS11_RS12360 or ECBCE007MS11_RS19130 or ECBCE007MS11_RS22925 or ECBCE007MS11_RS19655 or ECBCE007MS11_RS11700 or (ECBCE007MS11_RS01090 or ECBCE007MS11_RS19655) | -
Hydrolysis of Glycylphenylalanine | Glycylphenylalanine + H2O <-> Glycine + L-phenylalanine | cytosol | 3.4.11.2 | (WP_001018194.1 or ECBCE007MS11_RS23495) or ECBCE007MS11_RS02580 or ECBCE007MS11_RS12360 or ECBCE007MS11_RS19130 or ECBCE007MS11_RS22925 or ECBCE007MS11_RS19655 or ECBCE007MS11_RS11700 or (ECBCE007MS11_RS19655 or ECBCE007MS11_RS01090) | -
Hydrolysis of Prolylglycine | Glycylproline + H2O <-> Glycine + L-proline | cytosol | 3.4.13.18 | (ECBCE007MS11_RS23495 or WP_001018194.1) or ECBCE007MS11_RS02580 or ECBCE007MS11_RS12360 or ECBCE007MS11_RS19130 or ECBCE007MS11_RS22925 or ECBCE007MS11_RS19655 or ECBCE007MS11_RS11700 or (ECBCE007MS11_RS01090 or ECBCE007MS11_RS19655) | -
Hydrolysis of Glycyl-L-tyrosine | Glycyl-L-tyrosine + H2O <-> Glycine + L-tyrosine | cytosol | 3.4.11.23 | (ECBCE007MS11_RS23495 or WP_001018194.1) or ECBCE007MS11_RS02580 or ECBCE007MS11_RS12360 or ECBCE007MS11_RS19130 or ECBCE007MS11_RS22925 or ECBCE007MS11_RS19655 or ECBCE007MS11_RS11700 or (ECBCE007MS11_RS01090 or ECBCE007MS11_RS19655) | -
Gly-Cys aminopeptidase | Gly-Cys + H2O -> L-cysteine + Glycine | cytosol | - | (ECBCE007MS11_RS23495 or WP_001018194.1) or ECBCE007MS11_RS02580 or ECBCE007MS11_RS12360 or ECBCE007MS11_RS19130 or ECBCE007MS11_RS22925 or ECBCE007MS11_RS19655 or ECBCE007MS11_RS11700 or (ECBCE007MS11_RS19655 or ECBCE007MS11_RS01090) | -